One subsystem of 525326.3 (emmamglass/ProbioticsAndWomensHealth), a genome-scale metabolic model of Lactobacillus paragasseri JV-V03: 6 reactions and 4 genes.
The model file names no subsystems; reactions are grouped by the subsystem or pathway that their identifiers have in BiGG, VMH, KEGG or MetaCyc, so a group may be only a fragment of its pathway.
Identifiers like rha:RHA1_ro09085 are KEGG genes, often of other species, which seem to stand in for this genome's matching genes.

- Perillyl alcohol + NAD <=> Perillaldehyde + NADH + H+ in the cytosol. Perillyl-alcohol:NAD+ oxidoreductase (EC 1.1.1.144), encoded by ag:AAC25032.
- (+)-Limonene + NADPH + O2 + H+ => Limonene oxide + H2O + NADP in the cytosol. limonene,NADPH:oxygen oxidoreductase (EC 1.14.13.107), encoded by rha:RHA1_ro09085.
- NADH + O2 + H+ + Limonene => (4S)-Limonene-1,2-epoxide + H2O + NAD in the cytosol. (S)-limonene,NADH:oxygen oxidoreductase (EC 1.14.13.107), encoded by rha:RHA1_ro09085.
- NADH + O2 + H+ + (+)-Limonene => H2O + NAD + Limonene oxide in the cytosol. Limonene 1,2-Monooxygenase (EC 1.14.13.107), encoded by rha:RHA1_ro09085.
- NADPH + O2 + H+ + Limonene => H2O + NADP + (4S)-Limonene-1,2-epoxide in the cytosol. (S)-limonene,NADPH:oxygen oxidoreductase (EC 1.14.13.107), encoded by rha:RHA1_ro09085.
- (4S,7R)-4-Isopropenyl-7-methyl-2-oxo-oxepanone + H2O => (3S)-6-Hydroxy-3-isopropenyl-heptanoate + H+ in the cytosol. 4-isopropenyl-7-methyloxepan-2-one lactonohydrolase (EC 3.1.1.83), encoded by lmoi:VV02_08280 or kphy:AOZ06_24390.

Subsystem: Limonene and pinene degradation